Cardiolipin Biosynthesis CL(16:0/16:0/16:0/17:0) (SMP0205871)

Organism: Homo sapiens
Category: Metabolic

Summary
Cardiolipin (CL) is an important component of the inner mitochondrial membrane where it constitutes about 20% of the total lipid composition. It is essential for the optimal function of numerous enzymes that are involved in mitochondrial energy metabolism (Wikipedia). Cardiolipin biosynthesis occurs mainly in the mitochondria, but there also exists an alternative synthesis route for CDP-diacylglycerol that takes place in the endoplasmic reticulum. This second route may supplement this pathway. All membrane-localized enzymes are coloured dark green in the image. First, dihydroxyacetone phosphate (or glycerone phosphate) from glycolysis is used by the cytosolic enzyme glycerol-3-phosphate dehydrogenase [NAD(+)] to synthesize sn-glycerol 3-phosphate. Second, the mitochondrial outer membrane enzyme glycerol-3-phosphate acyltransferase esterifies an acyl-group to the sn-1 position of sn-glycerol 3-phosphate to form 1-acyl-sn-glycerol 3-phosphate (lysophosphatidic acid or LPA). Third, the enzyme 1-acyl-sn-glycerol-3-phosphate acyltransferase converts LPA into phosphatidic acid (PA or 1,2-diacyl-sn-glycerol 3-phosphate) by esterifying an acyl-group to the sn-2 position of the glycerol backbone. PA is then transferred to the inner mitochondrial membrane to continue cardiolipin synthesis. Fourth, magnesium-dependent phosphatidate cytidylyltransferase catalyzes the conversion of PA into CDP-diacylglycerol. Fifth, CDP-diacylglycerol--glycerol-3-phosphate 3-phosphatidyltransferase synthesizes phosphatidylglycerophosphate (PGP). Sixth, phosphatidylglycerophosphatase and protein-tyrosine phosphatase dephosphorylates PGP to form phosphatidylglycerol (PG). Last, cardiolipin synthase catalyzes the synthesis of cardiolipin by transferring a phosphatidyl group from a second CDP-diacylglycerol to PG. It requires a divalent metal cation cofactor.

Reactions among these elements
1. Dihydroxyacetone phosphate + NADH => Glycerol 3-phosphate + NAD; catalysed by Glycerol-3-phosphate dehydrogenase [NAD(+)], cytoplasmic (GPD1)
2. LysoPA(16:0/0:0) => PA(16:0/16:0); catalysed by Phosphatidate cytidylyltransferase 2
3. Cytidine triphosphate + PA(16:0/16:0) => Pyrophosphate + CDP-DG(16:0/16:0); catalysed by Phosphatidate cytidylyltransferase 2 (CDS2)
4. CDP-DG(16:0/16:0) => PGP(16:0/16:0); catalysed by CDP-diacylglycerol--glycerol-3-phosphate 3-phosphatidyltransferase, mitochondrial (PGS1)
5. PGP(16:0/16:0) => PG(16:0/16:0); catalysed by Phosphatidylglycerophosphatase and protein-tyrosine phosphatase 1 (PTPMT1)
6. PGP(16:0/16:0) + Water => PG(16:0/16:0) + Phosphate; catalysed by Phosphatidylglycerophosphatase and protein-tyrosine phosphatase 1 (PTPMT1)
7. CDP-DG(16:0/16:0) + Glycerol 3-phosphate => PGP(16:0/16:0) + Cytidine monophosphate; catalysed by CDP-diacylglycerol--glycerol-3-phosphate 3-phosphatidyltransferase, mitochondrial (PGS1)

Proteins
Glycerol-3-phosphate dehydrogenase [NAD(+)], cytoplasmic (GPD1, P21695); 1-Acyl-sn-glycerol-3-phosphate acyltransferase epsilon (AGPAT5, Q9NUQ2); Phosphatidate cytidylyltransferase 2 (CDS2, O95674); CDP-diacylglycerol--glycerol-3-phosphate 3-phosphatidyltransferase, mitochondrial (PGS1, Q32NB8); Phosphatidylglycerophosphatase and protein-tyrosine phosphatase 1 (PTPMT1, Q8WUK0); Cardiolipin synthase (CRLS1, Q9UJA2); Glycerol-3-phosphate acyltransferase

Genes in the diagram
GPAM

Metabolites
CDP-DG(16:0/16:0); Coenzyme A; Cytidine monophosphate; Cytidine triphosphate; Dihydroxyacetone phosphate; Glycerol 3-phosphate; Hydrogen Ion; LysoPA(16:0/0:0); NAD; NADH; PA(16:0/16:0); PG(16:0/16:0); PGP(16:0/16:0); Phosphate; Pyrophosphate; Water

References
PMID 16678169, PMID 21173190, PMID 22409430, PMID 18238778, PMID 16460752, PMID 24549054, PMID 7772607, PMID 14702039, PMID 17974005